SRR9222068.asm1 (Gibbons-Lab/2021_microbiome_course_data): Iron uptake and metabolism
Organism: an organism or community that the file does not name
6 reactions and 6 genes.
The model file names no subsystems; reactions are grouped by the subsystem or pathway that their identifiers have in BiGG, VMH, KEGG or MetaCyc, so a group may be only a fragment of its pathway.

1. Iron transport from ferric dicitrate via ABC system  periplasm
   ATP [cytosol] + Fe(III)dicitrate [periplasm] + H2O [cytosol] -> ADP [cytosol] + Fe(III)dicitrate [cytosol] + H+ [cytosol] + Phosphate [cytosol]
   Genes: (k79_111_47 and k79_111_48) or (k79_53_10 and k79_53_11) or (k79_53_11 and k79_53_9)

2. Ferric dicitrate chelation
   2 Citrate + Iron (Fe3+) <-> Fe(III)dicitrate  (cytosol)
   Genes: none (spontaneous)

3. Ferrypioverdine  Pputida specific  Ton dependent transport
   Ferrypyoverdine P putida KT2440 specific [extracellular space] + H+ [periplasm] -> Ferrypyoverdine P putida KT2440 specific [periplasm] + H+ [cytosol]

4. Ferrypyoverdine  dissociation reduction  Pputida specific
   2 Ferrypyoverdine P putida KT2440 specific + Reduced pyrroloquinoline-quinone <-> 2 Fe2+ + 2 H+ + Pyrroloquinoline-quinone + 2 Pyoverdine P putida specific  (periplasm)

5. Pyoverdine export system
   ATP [cytosol] + H2O [cytosol] + Pyoverdine P putida specific [periplasm] -> ADP [cytosol] + H+ [cytosol] + Phosphate [cytosol] + Pyoverdine P putida specific [extracellular space]
   Genes: k79_99_23

6. Ferripyoverdine complex formation  P putida KT2440 specific
   Iron (Fe3+) + Pyoverdine P putida specific <-> Ferrypyoverdine P putida KT2440 specific  (extracellular space)
   Genes: none (spontaneous)

Genes: k79_111_47, k79_111_48, k79_53_10, k79_53_11, k79_53_9, k79_99_23